O-Antigen repeat unit biosynthesis - Bifidobacterium adolescentis BBMN23
KEGG pathway bado00542
Organism: Bifidobacterium adolescentis BBMN23 (Prokaryotes > Bacteria > Actinomycetota > Bifidobacterium)
The steps and any description are KEGG's general ones. This genome's genes are matched to them by orthology.
Only part of this genome's gene assignments is listed here.
Class: Metabolism > Glycan biosynthesis and metabolism

[Genes]
- BBMN23_0488: putative undecaprenyl-phosphate alpha-N-acetylglucosaminyltransferase [K02851; EC 2.7.8.33, 2.7.8.35]
